Membrane Lipid Metabolism in Klebsiella pneumoniae strain KP12796
Subsystem of iYL1228 strain model KP12796, a genome-scale metabolic model of Klebsiella pneumoniae strain KP12796. It holds 41 reactions and 16 genes.

1. Acyl-CoA dehydrogenase (octadecanoyl-CoA) (ACOAD8f)
   FAD + Stearoyl-CoA (n-C18:0CoA) ⇌ FADH2 + Trans-Octadec-2-enoyl-CoA  (cytosol)
   Genes: fadE [KPN_00235]

2. 3-hydroxyacyl-CoA dehydratase (3-hydroxyoctadecanoyl-CoA) (ECOAH8), EC 4.2.1.134, 4.2.1.17
   (S)-3-Hydroxyoctadecanoyl-CoA ⇌ H2O + Trans-Octadec-2-enoyl-CoA  (cytosol)
   Genes: fadB [KPN_04340] or yfcX [KPN_02723]

3. 3-hydroxyacyl-CoA dehydratase (3-hydroxybutanoyl-CoA) (ECOAH1), EC 4.2.1.150, 4.2.1.17, 4.2.1.55
   (S)-3-Hydroxybutanoyl-CoA ⇌ Crotonoyl-CoA + H2O  (cytosol)
   Genes: yfcX [KPN_02723] or fadB [KPN_04340]

4. Acyl-CoA dehydrogenase (butanoyl-CoA) (ACOAD1f), EC 1.3.3.6, 1.3.8.1, 1.3.8.7
   Butanoyl-CoA + FAD ⇌ Crotonoyl-CoA + FADH2  (cytosol)
   Genes: fadE [KPN_00235]

5. 3-hydroxyacyl-CoA dehydratase (3-hydroxyhexanoyl-CoA) (ECOAH2), EC 4.2.1.17, 4.2.1.74
   (S)-3-Hydroxyhexanoyl-CoA ⇌ H2O + Trans-Hex-2-enoyl-CoA  (cytosol)
   Genes: yfcX [KPN_02723] or fadB [KPN_04340]

6. Acyl-CoA dehydrogenase (hexanoyl-CoA) (ACOAD2f), EC 1.3.99.3
   FAD + Hexanoyl-CoA (n-C6:0CoA) ⇌ FADH2 + Trans-Hex-2-enoyl-CoA  (cytosol)
   Genes: fadE [KPN_00235]

7. 3-hydroxyacyl-CoA dehydratase (3-hydroxyoctanoyl-CoA) (ECOAH3), EC 4.2.1.17, 4.2.1.74
   (S)-3-Hydroxyoctanoyl-CoA ⇌ H2O + Trans-Oct-2-enoyl-CoA  (cytosol)
   Genes: yfcX [KPN_02723] or fadB [KPN_04340]

8. Acyl-CoA dehydrogenase (octanoyl-CoA) (ACOAD3f), EC 1.3.3.6, 1.3.8.7, 1.3.8.8
   FAD + Octanoyl-CoA (n-C8:0CoA) ⇌ FADH2 + Trans-Oct-2-enoyl-CoA  (cytosol)
   Genes: fadE [KPN_00235]

9. 3-hydroxyacyl-CoA dehydratase (3-hydroxydecanoyl-CoA) (ECOAH4), EC 4.2.1.17, 4.2.1.74
   (S)-3-Hydroxydecanoyl-CoA ⇌ Trans-Dec-2-enoyl-CoA + H2O  (cytosol)
   Genes: fadB [KPN_04340] or yfcX [KPN_02723]

10. Acyl-CoA dehydrogenase (decanoyl-CoA) (ACOAD4f), EC 1.3.99.3
   Decanoyl-CoA (n-C10:0CoA) + FAD ⇌ Trans-Dec-2-enoyl-CoA + FADH2  (cytosol)
   Genes: fadE [KPN_00235]

11. 3-hydroxyacyl-CoA dehydratase (3-hydroxydodecanoyl-CoA) (ECOAH5), EC 4.2.1.17, 4.2.1.74
   (S)-3-Hydroxydodecanoyl-CoA ⇌ Trans-Dodec-2-enoyl-CoA + H2O  (cytosol)
   Genes: fadB [KPN_04340] or yfcX [KPN_02723]

12. Acyl-CoA dehydrogenase (dodecanoyl-CoA) (ACOAD5f), EC 1.3.3.6, 1.3.8.7, 1.3.8.8
   Dodecanoyl-CoA (n-C12:0CoA) + FAD ⇌ Trans-Dodec-2-enoyl-CoA + FADH2  (cytosol)
   Genes: fadE [KPN_00235]

13. 3-hydroxyacyl-CoA dehydratase (3-hydroxytetradecanoyl-CoA) (ECOAH6), EC 4.2.1.17, 4.2.1.74
   (S)-3-Hydroxytetradecanoyl-CoA ⇌ H2O + Trans-Tetradec-2-enoyl-CoA  (cytosol)
   Genes: fadB [KPN_04340] or yfcX [KPN_02723]

14. Acyl-CoA dehydrogenase (tetradecanoyl-CoA) (ACOAD6f), EC 1.3.3.6, 1.3.8.7, 1.3.8.8
   FAD + Tetradecanoyl-CoA (n-C14:0CoA) ⇌ FADH2 + Trans-Tetradec-2-enoyl-CoA  (cytosol)
   Genes: fadE [KPN_00235]

15. 3-hydroxyacyl-CoA dehydratase (3-hydroxyhexadecanoyl-CoA) (ECOAH7), EC 4.2.1.17, 4.2.1.74
   (S)-3-Hydroxyhexadecanoyl-CoA ⇌ H2O + Trans-Hexadec-2-enoyl-CoA  (cytosol)
   Genes: fadB [KPN_04340] or yfcX [KPN_02723]

16. Acyl-CoA dehydrogenase (hexadecanoyl-CoA) (ACOAD7f), EC 1.3.3.6, 1.3.8.7, 1.3.8.8
   FAD + Palmitoyl-CoA (n-C16:0CoA) ⇌ FADH2 + Trans-Hexadec-2-enoyl-CoA  (cytosol)
   Genes: fadE [KPN_00235]

17. 3-hydroxyacyl-CoA dehydrogenase (acetoacetyl-CoA) (HACD1i), EC 1.1.1.35
   (S)-3-Hydroxybutanoyl-CoA + NAD+ → Acetoacetyl-CoA + H+ + NADH  (cytosol)
   Genes: yfcX [KPN_02723] or fadB [KPN_04340]

18. 3-ketoacyl-CoA thiolase (KAT1), EC 2.3.1.9
   Acetoacetyl-CoA + CoA → 2 Acetyl-CoA  (cytosol)
   Genes: yfcY [KPN_02724] or fadA [KPN_04339]

19. Acetyl-CoA carboxylase (ACCOAC), EC 6.4.1.2
   Acetyl-CoA + ATP C10H12N5O13P3 + Bicarbonate → ADP C10H12N5O10P2 + H+ + Malonyl CoA C24H33N7O19P3S + Phosphate  (cytosol)
   Genes: accD [KPN_02706] and accC [KPN_03665] and accA [KPN_00198] and accB [KPN_03664]

20. Malonyl-CoA-ACP transacylase (MCOATA), EC 2.3.1.-, 2.3.1.0, 2.3.1.39
   Acyl carrier protein + Malonyl CoA C24H33N7O19P3S ⇌ CoA + Malonyl-[acyl-carrier protein]  (cytosol)
   Genes: acpP [KPN_01092] and fabD [KPN_01090]

21. Beta-ketoacyl-ACP synthase (KAS14), EC 2.3.1.-, 2.3.1.179, 2.3.1.180
   Acetyl-ACP + H+ + Malonyl-[acyl-carrier protein] → Acyl carrier protein + Acetoacetyl-ACP + CO2  (cytosol)
   Genes: fabF [KPN_01093] or fabB [KPN_02713]

22. Acetyl-CoA ACP transacylase (ACOATA), EC 2.3.1.-, 2.3.1.179, 2.3.1.180
   Acyl carrier protein + Acetyl-CoA ⇌ Acetyl-ACP + CoA  (cytosol)
   Genes: acpP [KPN_01092] and fabH [KPN_01089]

23. Beta-ketoacyl-ACP synthase (2) (KAS15), EC 2.3.1.180
   Acetyl-CoA + H+ + Malonyl-[acyl-carrier protein] → Acetoacetyl-ACP + CO2 + CoA  (cytosol)
   Genes: fabH [KPN_01089]

24. Malonyl-ACP decarboxylase (MACPD), EC 2.3.1, 4.1.1.87
   H+ + Malonyl-[acyl-carrier protein] → Acetyl-ACP + CO2  (cytosol)
   Genes: fabB [KPN_02713] or (KPN_01561 and KPN_01560)

25. 3-hydroxyacyl-CoA dehydrogenase (3-oxohexanoyl-CoA) (HACD2i), EC 1.1.1.211, 1.1.1.35
   (S)-3-Hydroxyhexanoyl-CoA + NAD+ → 3-Oxohexanoyl-CoA + H+ + NADH  (cytosol)
   Genes: yfcX [KPN_02723] or fadB [KPN_04340]

26. Acetyl-CoA C-acyltransferase (butanoyl-CoA) (r) (ACACT2r), EC 2.3.1.16, 2.3.1.9
   3-Oxohexanoyl-CoA + CoA → Acetyl-CoA + Butanoyl-CoA  (cytosol)
   Genes: fadA [KPN_04339] or yfcY [KPN_02724]

27. 3-hydroxyacyl-CoA dehydrogenase (3-oxooctanoyl-CoA) (HACD3i), EC 1.1.1.211, 1.1.1.35
   (S)-3-Hydroxyoctanoyl-CoA + NAD+ → 3-Oxooctanoyl-CoA + H+ + NADH  (cytosol)
   Genes: fadB [KPN_04340] or yfcX [KPN_02723]

28. Acetyl-CoA C-acyltransferase (hexanoyl-CoA) (r) (ACACT3r), EC 2.3.1.9
   3-Oxooctanoyl-CoA + CoA → Acetyl-CoA + Hexanoyl-CoA (n-C6:0CoA)  (cytosol)
   Genes: fadA [KPN_04339] or yfcY [KPN_02724]

29. 3-hydroxyacyl-CoA dehydrogenase (3-oxodecanoyl-CoA) (HACD4i), EC 1.1.1.211, 1.1.1.35
   (S)-3-Hydroxydecanoyl-CoA + NAD+ → 3-Oxodecanoyl-CoA + H+ + NADH  (cytosol)
   Genes: fadB [KPN_04340] or yfcX [KPN_02723]

30. Acetyl-CoA C-acyltransferase (octanoyl-CoA) (r) (ACACT4r), EC 2.3.1.16, 2.3.1.9
   3-Oxodecanoyl-CoA + CoA → Acetyl-CoA + Octanoyl-CoA (n-C8:0CoA)  (cytosol)
   Genes: yfcY [KPN_02724] or fadA [KPN_04339]

31. 3-hydroxyacyl-CoA dehydrogenase (3-oxododecanoyl-CoA) (HACD5i), EC 1.1.1.211, 1.1.1.35
   (S)-3-Hydroxydodecanoyl-CoA + NAD+ → 3-Oxododecanoyl-CoA + H+ + NADH  (cytosol)
   Genes: fadB [KPN_04340] or yfcX [KPN_02723]

32. Acetyl-CoA C-acyltransferase (decanoyl-CoA) (r) (ACACT5r), EC 2.3.1.9
   3-Oxododecanoyl-CoA + CoA → Acetyl-CoA + Decanoyl-CoA (n-C10:0CoA)  (cytosol)
   Genes: fadA [KPN_04339] or yfcY [KPN_02724]

33. 3-hydroxyacyl-CoA dehydrogenase (3-oxotetradecanoyl-CoA) (HACD6i), EC 1.1.1.211, 1.1.1.35
   (S)-3-Hydroxytetradecanoyl-CoA + NAD+ → 3-Oxotetradecanoyl-CoA + H+ + NADH  (cytosol)
   Genes: fadB [KPN_04340] or yfcX [KPN_02723]

34. Acetyl-CoA C-acyltransferase (dodecanoyl-CoA) (r) (ACACT6r), EC 2.3.1.16, 2.3.1.9
   3-Oxotetradecanoyl-CoA + CoA → Acetyl-CoA + Dodecanoyl-CoA (n-C12:0CoA)  (cytosol)
   Genes: yfcY [KPN_02724] or fadA [KPN_04339]

35. 3-hydroxyacyl-CoA dehydrogenase (3-oxohexadecanoyl-CoA) (HACD7i), EC 1.1.1.211, 1.1.1.35
   (S)-3-Hydroxyhexadecanoyl-CoA + NAD+ → 3-Oxohexadecanoyl-CoA + H+ + NADH  (cytosol)
   Genes: yfcX [KPN_02723] or fadB [KPN_04340]

36. Acetyl-CoA C-acyltransferase (tetradecanoyl-CoA) (r) (ACACT7r), EC 2.3.1.155, 2.3.1.16, 2.3.1.9
   3-Oxohexadecanoyl-CoA + CoA → Acetyl-CoA + Tetradecanoyl-CoA (n-C14:0CoA)  (cytosol)
   Genes: yfcY [KPN_02724] or fadA [KPN_04339]

37. 3-hydroxyacyl-CoA dehydrogenase (3-oxooctadecanoyl-CoA) (HACD8i), EC 1.1.1.35
   (S)-3-Hydroxyoctadecanoyl-CoA + NAD+ → 3-Oxooctadecanoyl-CoA + H+ + NADH  (cytosol)
   Genes: fadB [KPN_04340] or yfcX [KPN_02723]

38. Acetyl-CoA acyltransferase (hexadecanoyl-CoA), (r) (ACACT8r)
   3-Oxooctadecanoyl-CoA + CoA → Acetyl-CoA + Palmitoyl-CoA (n-C16:0CoA)  (cytosol)
   Genes: fadA [KPN_04339] or yfcY [KPN_02724]

39. 3-cis-2-trans-enoyl-CoA isomerase (CTECOAI7), EC 5.3.3.8
   Hexadecenoyl-CoA (n-C16:1CoA) → Trans-Hexadec-2-enoyl-CoA  (cytosol)
   Genes: fadB [KPN_04340]

40. 3-cis-2-trans-enoyl-CoA isomerase (CTECOAI8), EC 5.3.3.8
   Octadecenoyl-CoA (n-C18:1CoA) → Trans-Octadec-2-enoyl-CoA  (cytosol)
   Genes: fadB [KPN_04340]

41. 3-cis-2-trans-enoyl-CoA isomerase (CTECOAI6), EC 5.3.3.8
   Tetradecenoyl-CoA (n-C14:1CoA) → Trans-Tetradec-2-enoyl-CoA  (cytosol)
   Genes: fadB [KPN_04340]

Genes: accD, accC, accA, accB, fadE, acpP, fabH, yfcX, fadB, fabF, fabB, yfcY, fadA, KPN_01561, KPN_01560, fabD